A KEGG organism pathway
Organism: Corynebacterium pelargi (Prokaryotes > Bacteria > Actinomycetota > Corynebacterium) (part 1 of 2)
Derived from the reference map by orthology, which does not show that the pathway is active here.

Reaction sequence 1:
1. Pyruvate <=> (S)-2-Acetolactate. (S)-2-Acetolactate + CO2 <=> 2 Pyruvate (R00226, EC 2.2.1.6). Catalysed by acetolactate synthase I/II/III large subunit: ilvB (CPELA_06355); acetolactate synthase I/III small subunit: ilvH (CPELA_06350).
2. (S)-2-Acetolactate <=> 3-Hydroxy-3-methyl-2-oxobutanoic acid (R05071, EC 1.1.1.86). Catalysed by ketol-acid reductoisomerase: ilvC (CPELA_06345).
3. 3-Hydroxy-3-methyl-2-oxobutanoic acid <=> (R)-2,3-Dihydroxy-3-methylbutanoate. (R)-2,3-Dihydroxy-3-methylbutanoate + NADP+ <=> 3-Hydroxy-3-methyl-2-oxobutanoic acid + NADPH + H+ (R04440, EC 1.1.1.86). Catalysed by ketol-acid reductoisomerase: ilvC.
Alternative to steps 2-3: (S)-2-Acetolactate => (R)-2,3-Dihydroxy-3-methylbutanoate. (R)-2,3-Dihydroxy-3-methylbutanoate + NADP+ <=> (S)-2-Acetolactate + NADPH + H+ (R04439, EC 1.1.1.86). Catalysed by ketol-acid reductoisomerase: ilvC.
4. (R)-2,3-Dihydroxy-3-methylbutanoate <=> 3-Methyl-2-oxobutanoic acid. (R)-2,3-Dihydroxy-3-methylbutanoate <=> 3-Methyl-2-oxobutanoic acid + H2O (R04441, EC 4.2.1.9). Catalysed by dihydroxy-acid dehydratase: ilvD (CPELA_06370).
5. 3-Methyl-2-oxobutanoic acid <=> L-Valine. L-Valine + 2-Oxoglutarate <=> 3-Methyl-2-oxobutanoic acid + L-Glutamate (R01214, EC 2.6.1.42). Catalysed by branched-chain amino acid aminotransferase: ilvE (CPELA_03605).
6. New starting compound: 2-Oxobutanoate <=> (S)-2-Aceto-2-hydroxybutanoate. Pyruvate + 2-Oxobutanoate <=> (S)-2-Aceto-2-hydroxybutanoate + CO2 (R08648, EC 2.2.1.6). Catalysed by acetolactate synthase I/II/III large subunit: ilvB; acetolactate synthase I/III small subunit: ilvH.
7. (S)-2-Aceto-2-hydroxybutanoate <=> (R)-3-Hydroxy-3-methyl-2-oxopentanoate (R05069, EC 1.1.1.86). Catalysed by ketol-acid reductoisomerase: ilvC.
8. (R)-3-Hydroxy-3-methyl-2-oxopentanoate <=> (R)-2,3-Dihydroxy-3-methylpentanoate. (R)-2,3-Dihydroxy-3-methylpentanoate + NADP+ <=> (R)-3-Hydroxy-3-methyl-2-oxopentanoate + NADPH + H+ (R05068, EC 1.1.1.86). Catalysed by ketol-acid reductoisomerase: ilvC.
9. (R)-2,3-Dihydroxy-3-methylpentanoate <=> (S)-3-Methyl-2-oxopentanoic acid. (R)-2,3-Dihydroxy-3-methylpentanoate <=> (S)-3-Methyl-2-oxopentanoic acid + H2O (R05070, EC 4.2.1.9). Catalysed by dihydroxy-acid dehydratase: ilvD.
10. (S)-3-Methyl-2-oxopentanoic acid <=> L-Isoleucine. L-Isoleucine + 2-Oxoglutarate <=> (S)-3-Methyl-2-oxopentanoic acid + L-Glutamate (R02199, EC 2.6.1.42). Catalysed by branched-chain amino acid aminotransferase: ilvE.

Reaction sequence 2:
1. 5-Phospho-alpha-D-ribose 1-diphosphate <=> 1-(5-Phospho-D-ribosyl)-ATP. 1-(5-Phospho-D-ribosyl)-ATP + Diphosphate <=> ATP + 5-Phospho-alpha-D-ribose 1-diphosphate (R01071, EC 2.4.2.17). Catalysed by ATP phosphoribosyltransferase: hisG (CPELA_05535).
2. 1-(5-Phospho-D-ribosyl)-ATP <=> Phosphoribosyl-AMP. 1-(5-Phospho-D-ribosyl)-ATP + H2O <=> Phosphoribosyl-AMP + Diphosphate (R04035, EC 3.6.1.31). Catalysed by phosphoribosyl-ATP pyrophosphohydrolase: hisE (CPELA_05530).
3. Phosphoribosyl-AMP <=> 5-(5-Phospho-D-ribosylaminoformimino)-1-(5-phosphoribosyl)-imidazole-4-carboxamide. Phosphoribosyl-AMP + H2O <=> 5-(5-Phospho-D-ribosylaminoformimino)-1-(5-phosphoribosyl)-imidazole-4-carboxamide (R04037, EC 3.5.4.19). Catalysed by phosphoribosyl-AMP cyclohydrolase: CPELA_04015.
4. 5-(5-Phospho-D-ribosylaminoformimino)-1-(5-phosphoribosyl)-imidazole-4-carboxamide <=> N-(5'-Phospho-D-1'-ribulosylformimino)-5-amino-1-(5''-phospho-D-ribosyl)-4-imidazolecarboxamide (R04640, EC 5.3.1.16). Catalysed by phosphoribosyl isomerase A: hisA (CPELA_04000).
5. N-(5'-Phospho-D-1'-ribulosylformimino)-5-amino-1-(5''-phospho-D-ribosyl)-4-imidazolecarboxamide <=> D-erythro-1-(Imidazol-4-yl)glycerol 3-phosphate. N-(5'-Phospho-D-1'-ribulosylformimino)-5-amino-1-(5''-phospho-D-ribosyl)-4-imidazolecarboxamide + L-Glutamine <=> D-erythro-1-(Imidazol-4-yl)glycerol 3-phosphate + 1-(5'-Phosphoribosyl)-5-amino-4-imidazolecarboxamide + L-Glutamate (R04558, EC 4.3.2.10). Catalysed by imidazole glycerol-phosphate synthase subunit HisF: hisF (CPELA_04010); imidazole glycerol-phosphate synthase subunit HisH: hisH (CPELA_03995).
6. D-erythro-1-(Imidazol-4-yl)glycerol 3-phosphate <=> 3-(Imidazol-4-yl)-2-oxopropyl phosphate. D-erythro-1-(Imidazol-4-yl)glycerol 3-phosphate <=> 3-(Imidazol-4-yl)-2-oxopropyl phosphate + H2O (R03457, EC 4.2.1.19). Catalysed by imidazoleglycerol-phosphate dehydratase: hisB (CPELA_03980).
7. 3-(Imidazol-4-yl)-2-oxopropyl phosphate <=> L-Histidinol phosphate. L-Histidinol phosphate + 2-Oxoglutarate <=> 3-(Imidazol-4-yl)-2-oxopropyl phosphate + L-Glutamate (R03243, EC 2.6.1.9). Catalysed by histidinol-phosphate aminotransferase: cobD (CPELA_03305), hisC (CPELA_03975), pat (CPELA_10620).
8. L-Histidinol phosphate <=> L-Histidinol. L-Histidinol phosphate + H2O <=> L-Histidinol + Orthophosphate (R03013, EC 3.1.3.15). Catalysed by histidinol-phosphatase: hisN (CPELA_08125).
9. L-Histidinol <=> L-Histidinal. L-Histidinol + NAD+ <=> L-Histidinal + NADH + H+ (R03012, EC 1.1.1.23). Catalysed by histidinol dehydrogenase: hisD (CPELA_03970).
10. L-Histidinal <=> L-Histidine. L-Histidinal + H2O + NAD+ <=> L-Histidine + NADH + H+ (R01163, EC 1.1.1.23). Catalysed by histidinol dehydrogenase: hisD.

Reaction sequence 3:
1. D-Glyceraldehyde 3-phosphate + Pyruvate <=> 1-Deoxy-D-xylulose 5-phosphate. Pyruvate + D-Glyceraldehyde 3-phosphate <=> 1-Deoxy-D-xylulose 5-phosphate + CO2 (R05636, EC 2.2.1.7). Catalysed by 1-deoxy-D-xylulose-5-phosphate synthase: dxs (CPELA_04825).
2. 1-Deoxy-D-xylulose 5-phosphate <=> 2-C-Methyl-D-erythritol 4-phosphate. 2-C-Methyl-D-erythritol 4-phosphate + NADP+ <=> 1-Deoxy-D-xylulose 5-phosphate + NADPH + H+ (R05688, EC 1.1.1.267). Catalysed by 1-deoxy-D-xylulose-5-phosphate reductoisomerase: dxr (CPELA_04270).
3. 2-C-Methyl-D-erythritol 4-phosphate <=> 4-(Cytidine 5'-diphospho)-2-C-methyl-D-erythritol. 2-C-Methyl-D-erythritol 4-phosphate + CTP <=> 4-(Cytidine 5'-diphospho)-2-C-methyl-D-erythritol + Diphosphate (R05633, EC 2.7.7.60). Catalysed by 2-C-methyl-D-erythritol 4-phosphate cytidylyltransferase: ispD (CPELA_01805).
4. 4-(Cytidine 5'-diphospho)-2-C-methyl-D-erythritol <=> 2-Phospho-4-(cytidine 5'-diphospho)-2-C-methyl-D-erythritol. 4-(Cytidine 5'-diphospho)-2-C-methyl-D-erythritol + ATP <=> 2-Phospho-4-(cytidine 5'-diphospho)-2-C-methyl-D-erythritol + ADP (R05634, EC 2.7.1.148). Catalysed by 4-diphosphocytidyl-2-C-methyl-D-erythritol kinase: ispE (CPELA_07485).
5. 2-Phospho-4-(cytidine 5'-diphospho)-2-C-methyl-D-erythritol <=> 2-C-Methyl-D-erythritol 2,4-cyclodiphosphate. 2-Phospho-4-(cytidine 5'-diphospho)-2-C-methyl-D-erythritol <=> 2-C-Methyl-D-erythritol 2,4-cyclodiphosphate + CMP (R05637, EC 4.6.1.12). Catalysed by 2-C-methyl-D-erythritol 2,4-cyclodiphosphate synthase: ispF (CPELA_01810).
6. 2-C-Methyl-D-erythritol 2,4-cyclodiphosphate <=> 1-Hydroxy-2-methyl-2-butenyl 4-diphosphate. 2-C-Methyl-D-erythritol 2,4-cyclodiphosphate + 2 Reduced ferredoxin <=> 1-Hydroxy-2-methyl-2-butenyl 4-diphosphate + H2O + 2 Oxidized ferredoxin (R08689, EC 1.17.7.1). Catalysed by (E)-4-hydroxy-3-methylbut-2-enyl-diphosphate synthase: ispG (CPELA_04280). Alternatively: 1-Hydroxy-2-methyl-2-butenyl 4-diphosphate + H2O + Oxidized flavodoxin <=> 2-C-Methyl-D-erythritol 2,4-cyclodiphosphate + Reduced flavodoxin (R10859, EC 1.17.7.3). Catalysed by (E)-4-hydroxy-3-methylbut-2-enyl-diphosphate synthase: ispG.
7. 1-Hydroxy-2-methyl-2-butenyl 4-diphosphate <=> Isopentenyl diphosphate. 1-Hydroxy-2-methyl-2-butenyl 4-diphosphate + 2 Reduced ferredoxin + 2 H+ <=> Isopentenyl diphosphate + 2 Oxidized ferredoxin + H2O (R05884, EC 1.17.7.4). Catalysed by 4-hydroxy-3-methylbut-2-en-1-yl diphosphate reductase: ispH (CPELA_07145).
8. Isopentenyl diphosphate <=> Dimethylallyl diphosphate (R01123, EC 5.3.3.2). Catalysed by isopentenyl-diphosphate Delta-isomerase: idi (CPELA_03025).

Reaction sequence 4:
1. Phosphoenolpyruvate + D-Erythrose 4-phosphate <=> 2-Dehydro-3-deoxy-D-arabino-heptonate 7-phosphate. Phosphoenolpyruvate + D-Erythrose 4-phosphate + H2O <=> 2-Dehydro-3-deoxy-D-arabino-heptonate 7-phosphate + Orthophosphate (R01826, EC 2.5.1.54). Catalysed by 3-deoxy-7-phosphoheptulonate synthase: aroG (CPELA_03715).
2. 2-Dehydro-3-deoxy-D-arabino-heptonate 7-phosphate <=> 3-Dehydroquinate. 2-Dehydro-3-deoxy-D-arabino-heptonate 7-phosphate <=> 3-Dehydroquinate + Orthophosphate (R03083, EC 4.2.3.4). Catalysed by 3-dehydroquinate synthase: aroB (CPELA_05095).
3. 3-Dehydroquinate <=> 3-Dehydroshikimate. 3-Dehydroquinate <=> 3-Dehydroshikimate + H2O (R03084, EC 4.2.1.10). Catalysed by 3-dehydroquinate dehydratase II: aroQ (CPELA_05100).
4. 3-Dehydroshikimate <=> Shikimate. Shikimate + NADP+ <=> 3-Dehydroshikimate + NADPH + H+ (R02413, EC 1.1.1.25). Catalysed by shikimate dehydrogenase: CPELA_06875.
5. Shikimate <=> Shikimate 3-phosphate. ATP + Shikimate <=> ADP + Shikimate 3-phosphate (R02412, EC 2.7.1.71). Catalysed by shikimate kinase: aroK (CPELA_05090).
6. Shikimate 3-phosphate <=> 5-O-(1-Carboxyvinyl)-3-phosphoshikimate. Phosphoenolpyruvate + Shikimate 3-phosphate <=> Orthophosphate + 5-O-(1-Carboxyvinyl)-3-phosphoshikimate (R03460, EC 2.5.1.19). Catalysed by 3-phosphoshikimate 1-carboxyvinyltransferase: aroA (CPELA_08305).
7. 5-O-(1-Carboxyvinyl)-3-phosphoshikimate <=> Chorismate. 5-O-(1-Carboxyvinyl)-3-phosphoshikimate <=> Chorismate + Orthophosphate (R01714, EC 4.2.3.5). Catalysed by chorismate synthase: aroC (CPELA_05085).

Reaction sequence 5:
1. Chorismate <=> Anthranilate. Chorismate + Ammonia <=> Anthranilate + Pyruvate + H2O (R00985, EC 4.1.3.27). Catalysed by anthranilate synthase component I: trpE (CPELA_10980); anthranilate synthase component II: trpG (CPELA_10985). Alternatively: Chorismate + L-Glutamine <=> Anthranilate + Pyruvate + L-Glutamate (R00986, EC 4.1.3.27). Catalysed by anthranilate synthase component I: trpE; anthranilate synthase component II: trpG.
2. Anthranilate <=> N-(5-Phospho-D-ribosyl)anthranilate. N-(5-Phospho-D-ribosyl)anthranilate + Diphosphate <=> Anthranilate + 5-Phospho-alpha-D-ribose 1-diphosphate (R01073, EC 2.4.2.18). Catalysed by anthranilate phosphoribosyltransferase: trpGD (CPELA_10990).
3. N-(5-Phospho-D-ribosyl)anthranilate <=> 1-(2-Carboxyphenylamino)-1-deoxy-D-ribulose 5-phosphate (R03509, EC 5.3.1.24). Catalysed by indole-3-glycerol phosphate synthase / phosphoribosylanthranilate isomerase: trpC2 (CPELA_10995); phosphoribosyl isomerase A: hisA.
4. 1-(2-Carboxyphenylamino)-1-deoxy-D-ribulose 5-phosphate <=> Indoleglycerol phosphate. 1-(2-Carboxyphenylamino)-1-deoxy-D-ribulose 5-phosphate <=> Indoleglycerol phosphate + CO2 + H2O (R03508, EC 4.1.1.48). Catalysed by indole-3-glycerol phosphate synthase: trpC1 (CPELA_04025); indole-3-glycerol phosphate synthase / phosphoribosylanthranilate isomerase: trpC2.
5. Indoleglycerol phosphate <=> L-Tryptophan. L-Serine + Indoleglycerol phosphate <=> L-Tryptophan + D-Glyceraldehyde 3-phosphate + H2O (R02722, EC 4.2.1.20). Catalysed by tryptophan synthase alpha chain: trpA (CPELA_11005); tryptophan synthase beta chain: trpB (CPELA_11000).

Reaction sequence 6:
1. L-Aspartate <=> 4-Phospho-L-aspartate. ATP + L-Aspartate <=> ADP + 4-Phospho-L-aspartate (R00480, EC 2.7.2.4). Catalysed by aspartate kinase: lysC (CPELA_10405).
2. 4-Phospho-L-aspartate <=> L-Aspartate 4-semialdehyde. L-Aspartate 4-semialdehyde + Orthophosphate + NADP+ <=> 4-Phospho-L-aspartate + NADPH + H+ (R02291, EC 1.2.1.11). Catalysed by aspartate-semialdehyde dehydrogenase: asd (CPELA_10400).
3. L-Aspartate 4-semialdehyde <=> L-Homoserine. L-Homoserine + NAD+ <=> L-Aspartate 4-semialdehyde + NADH + H+ (R01773, EC 1.1.1.3). Catalysed by homoserine dehydrogenase: hom (CPELA_06715). Alternatively: L-Homoserine + NADP+ <=> L-Aspartate 4-semialdehyde + NADPH + H+ (R01775, EC 1.1.1.3). Catalysed by homoserine dehydrogenase: hom.
4. L-Homoserine <=> O-Phospho-L-homoserine. ATP + L-Homoserine <=> ADP + O-Phospho-L-homoserine (R01771, EC 2.7.1.39). Catalysed by homoserine kinase: thrB (CPELA_06710).
5. O-Phospho-L-homoserine <=> L-Threonine. O-Phospho-L-homoserine + H2O <=> L-Threonine + Orthophosphate (R01466, EC 4.2.3.1). Catalysed by threonine synthase: thrC (CPELA_03370).

Reaction sequence 7:
1. 3-Methyl-2-oxobutanoic acid + Acetyl-CoA <=> alpha-Isopropylmalate. alpha-Isopropylmalate + CoA <=> Acetyl-CoA + 3-Methyl-2-oxobutanoic acid + H2O (R01213, EC 2.3.3.13). Catalysed by 2-isopropylmalate synthase: leuA (CPELA_10420).
2. alpha-Isopropylmalate <=> (2R,3S)-3-Isopropylmalate. alpha-Isopropylmalate <=> 2-Isopropylmaleate + H2O (R03968, EC 4.2.1.33). Catalysed by 3-isopropylmalate/(R)-2-methylmalate dehydratase large subunit: leuC (CPELA_06250); 3-isopropylmalate/(R)-2-methylmalate dehydratase small subunit: leuD (CPELA_06245). Then: (2R,3S)-3-Isopropylmalate <=> 2-Isopropylmaleate + H2O (R04001, EC 4.2.1.33). Catalysed by 3-isopropylmalate/(R)-2-methylmalate dehydratase large subunit: leuC; 3-isopropylmalate/(R)-2-methylmalate dehydratase small subunit: leuD.
3. (2R,3S)-3-Isopropylmalate => 4-Methyl-2-oxopentanoate. (2R,3S)-3-Isopropylmalate + NAD+ <=> (2S)-2-Isopropyl-3-oxosuccinate + NADH + H+ (R04426, EC 1.1.1.85). Catalysed by 3-isopropylmalate dehydrogenase: leuB (CPELA_06310). Then: 4-Methyl-2-oxopentanoate + CO2 <=> (2S)-2-Isopropyl-3-oxosuccinate (R01652). Non-enzymatic.

Reaction sequence 8:
1. D-Glucose 1-phosphate <=> dTDP-glucose. dTTP + D-Glucose 1-phosphate <=> Diphosphate + dTDP-glucose (R02328, EC 2.7.7.24). Catalysed by glucose-1-phosphate thymidylyltransferase: rmlA (CPELA_10080).
2. dTDP-glucose <=> dTDP-4-oxo-6-deoxy-D-glucose. dTDP-glucose <=> dTDP-4-oxo-6-deoxy-D-glucose + H2O (R06513, EC 4.2.1.46). Catalysed by dTDP-glucose 4,6-dehydratase: rmlB (CPELA_10070).
3. dTDP-4-oxo-6-deoxy-D-glucose <=> dTDP-4-dehydro-beta-L-rhamnose (R06514, EC 5.1.3.13). Catalysed by dTDP-4-dehydrorhamnose 3,5-epimerase/reductase: rfbC (CPELA_10075).
4. dTDP-4-dehydro-beta-L-rhamnose <=> dTDP-L-rhamnose. dTDP-L-rhamnose + NADP+ <=> dTDP-4-dehydro-beta-L-rhamnose + NADPH + H+ (R02777, EC 1.1.1.133). Catalysed by dTDP-4-dehydrorhamnose 3,5-epimerase/reductase: rfbC.

Reaction sequence 9:
1. Dimethylallyl diphosphate + Isopentenyl diphosphate <=> Geranyl diphosphate. Dimethylallyl diphosphate + Isopentenyl diphosphate <=> Diphosphate + Geranyl diphosphate (R01658, EC 2.5.1.1). Catalysed by geranylgeranyl diphosphate synthase, type I: CPELA_03735.
2. Geranyl diphosphate + Isopentenyl diphosphate <=> trans,trans-Farnesyl diphosphate. Geranyl diphosphate + Isopentenyl diphosphate <=> Diphosphate + trans,trans-Farnesyl diphosphate (R02003, EC 2.5.1.10). Catalysed by geranylgeranyl diphosphate synthase, type I: CPELA_03735.
3. trans,trans-Farnesyl diphosphate + Isopentenyl diphosphate <=> Geranylgeranyl diphosphate. trans,trans-Farnesyl diphosphate + Isopentenyl diphosphate <=> Diphosphate + Geranylgeranyl diphosphate (R02061, EC 2.5.1.29). Catalysed by geranylgeranyl diphosphate synthase, type I: CPELA_03735.

Reaction sequence 10:
1. L-Serine <=> O-Acetyl-L-serine. L-Serine + Acetyl-CoA <=> O-Acetyl-L-serine + CoA (R00586, EC 2.3.1.30). Catalysed by serine O-acetyltransferase: cysE (CPELA_02270).
2. O-Acetyl-L-serine + Hydrogen sulfide <=> L-Cysteine. O-Acetyl-L-serine + Hydrogen sulfide <=> L-Cysteine + Acetate (R00897, EC 2.5.1.47). Catalysed by cysteine synthase: cysK (CPELA_02275).

Reaction sequence 11 (genes listed for only part of it):
1. L-Glutamate <=> L-Glutamyl-tRNA(Glu). tRNA(Glu) + L-Glutamate + ATP <=> L-Glutamyl-tRNA(Glu) + Diphosphate + AMP (R05578, EC 6.1.1.17). Catalysed by glutamyl-tRNA synthetase: gltX1 (CPELA_06285), gltX2 (CPELA_10510).
2. L-Glutamyl-tRNA(Glu) <=> (S)-4-Amino-5-oxopentanoate. L-Glutamyl-tRNA(Glu) + NADPH + H+ <=> (S)-4-Amino-5-oxopentanoate + tRNA(Glu) + NADP+ (R04109, EC 1.2.1.70). Catalysed by glutamyl-tRNA reductase: hemA (CPELA_09905).
3. (S)-4-Amino-5-oxopentanoate <=> 5-Aminolevulinate. 5-Aminolevulinate <=> (S)-4-Amino-5-oxopentanoate (R02272, EC 5.4.3.8). Catalysed by glutamate-1-semialdehyde 2,1-aminomutase: hemL (CPELA_09860).
4. 5-Aminolevulinate <=> Porphobilinogen. 2 5-Aminolevulinate <=> Porphobilinogen + 2 H2O (R00036, EC 4.2.1.24). Catalysed by porphobilinogen synthase: hemB (CPELA_09890).
5. Porphobilinogen <=> Hydroxymethylbilane. 4 Porphobilinogen + H2O <=> Hydroxymethylbilane + 4 Ammonia (R00084, EC 2.5.1.61). Catalysed by hydroxymethylbilane synthase: hemC (CPELA_09900).
6. Hydroxymethylbilane <=> Uroporphyrinogen III. Hydroxymethylbilane <=> Uroporphyrinogen III + H2O (R03165, EC 4.2.1.75). Catalysed by uroporphyrinogen III methyltransferase / synthase: cysG (CPELA_09895).
7. Uroporphyrinogen III <=> Coproporphyrinogen III. Uroporphyrinogen III <=> Coproporphyrinogen III + 4 CO2 (R03197, EC 4.1.1.37). Catalysed by uroporphyrinogen decarboxylase: hemE (CPELA_09870).
8. Coproporphyrinogen III <=> Protoporphyrinogen IX. Reaction R03220 or R06895. No gene is listed for this step.
9. Protoporphyrinogen IX <=> Protoporphyrin. Protoporphyrinogen IX + 3 Oxygen <=> Protoporphyrin + 3 Hydrogen peroxide (R03222, EC 1.3.3.4). Catalysed by protoporphyrinogen/coproporphyrinogen III oxidase: hemY (CPELA_09865).
10. Protoporphyrin <=> Heme. Protoporphyrin + Fe2+ <=> Heme + 2 H+ (R00310, EC 4.98.1.1). Catalysed by protoporphyrin/coproporphyrin ferrochelatase: hemH (CPELA_05425).

Reaction sequence 12 (genes listed for only part of it):
1. GTP <=> 2,5-Diamino-6-(5-phospho-D-ribosylamino)pyrimidin-4(3H)-one. GTP + 4 H2O <=> Formate + 2,5-Diamino-6-(5-phospho-D-ribosylamino)pyrimidin-4(3H)-one + 2 Orthophosphate (R00425, EC 3.5.4.25). Catalysed by 3,4-dihydroxy 2-butanone 4-phosphate synthase / GTP cyclohydrolase II: ribBA (CPELA_05220).
2. 2,5-Diamino-6-(5-phospho-D-ribosylamino)pyrimidin-4(3H)-one <=> 5-Amino-6-(5'-phosphoribosylamino)uracil. 2,5-Diamino-6-(5-phospho-D-ribosylamino)pyrimidin-4(3H)-one + H2O <=> 5-Amino-6-(5'-phosphoribosylamino)uracil + Ammonia (R03459, EC 3.5.4.26). Catalysed by diaminohydroxyphosphoribosylaminopyrimidine deaminase / 5-amino-6-(5-phosphoribosylamino)uracil reductase: ribD (CPELA_05210).
3. 5-Amino-6-(5'-phosphoribosylamino)uracil <=> 5-Amino-6-(5'-phospho-D-ribitylamino)uracil. 5-Amino-6-(5'-phospho-D-ribitylamino)uracil + NADP+ <=> 5-Amino-6-(5'-phosphoribosylamino)uracil + NADPH + H+ (R03458, EC 1.1.1.193). Catalysed by diaminohydroxyphosphoribosylaminopyrimidine deaminase / 5-amino-6-(5-phosphoribosylamino)uracil reductase: ribD.
4. 5-Amino-6-(5'-phospho-D-ribitylamino)uracil <=> 5-Amino-6-(1-D-ribitylamino)uracil. Reaction R07280. No gene is listed for this step.
5. New starting compound: D-Ribulose 5-phosphate <=> L-3,4-Dihydroxybutan-2-one 4-phosphate. D-Ribulose 5-phosphate <=> L-3,4-Dihydroxybutan-2-one 4-phosphate + Formate (R07281, EC 4.1.99.12). Catalysed by 3,4-dihydroxy 2-butanone 4-phosphate synthase / GTP cyclohydrolase II: ribBA.
6. 5-Amino-6-(1-D-ribitylamino)uracil + L-3,4-Dihydroxybutan-2-one 4-phosphate <=> 6,7-Dimethyl-8-(D-ribityl)lumazine. 5-Amino-6-(1-D-ribitylamino)uracil + L-3,4-Dihydroxybutan-2-one 4-phosphate <=> 6,7-Dimethyl-8-(D-ribityl)lumazine + 2 H2O + Orthophosphate (R04457, EC 2.5.1.78). Catalysed by 6,7-dimethyl-8-ribityllumazine synthase: ribH (CPELA_05225).
7. 6,7-Dimethyl-8-(D-ribityl)lumazine <=> Riboflavin. 2 6,7-Dimethyl-8-(D-ribityl)lumazine <=> Riboflavin + 5-Amino-6-(1-D-ribitylamino)uracil (R00066, EC 2.5.1.9). Catalysed by riboflavin synthase: ribE (CPELA_05215).
8. Riboflavin <=> FMN. ATP + Riboflavin <=> ADP + FMN (R00549, EC 2.7.1.26). Catalysed by riboflavin kinase / FMN adenylyltransferase: ribF (CPELA_04525).
9. FMN <=> FAD. ATP + FMN <=> Diphosphate + FAD (R00161, EC 2.7.7.2). Catalysed by riboflavin kinase / FMN adenylyltransferase: ribF.

Reaction sequence 13 (genes listed for only part of it):
1. L-Aspartate <=> 4-Phospho-L-aspartate. Reaction R00480 (lysC), as in step 1 of reaction sequence 6.
2. 4-Phospho-L-aspartate <=> L-Aspartate 4-semialdehyde. Reaction R02291 (asd), as in step 2 of reaction sequence 6.
3. L-Aspartate 4-semialdehyde <=> (2S,4S)-4-Hydroxy-2,3,4,5-tetrahydrodipicolinate. L-Aspartate 4-semialdehyde + Pyruvate <=> (2S,4S)-4-Hydroxy-2,3,4,5-tetrahydrodipicolinate + H2O (R10147, EC 4.3.3.7). Catalysed by 4-hydroxy-tetrahydrodipicolinate synthase: dapA1 (CPELA_04555), dapA2 (CPELA_09245).
4. (2S,4S)-4-Hydroxy-2,3,4,5-tetrahydrodipicolinate <=> 2,3,4,5-Tetrahydrodipicolinate. 2,3,4,5-Tetrahydrodipicolinate + NAD+ + H2O <=> (2S,4S)-4-Hydroxy-2,3,4,5-tetrahydrodipicolinate + NADH + H+ (R04198, EC 1.17.1.8). Catalysed by 4-hydroxy-tetrahydrodipicolinate reductase: dapB (CPELA_04545). Alternatively: 2,3,4,5-Tetrahydrodipicolinate + NADP+ + H2O <=> (2S,4S)-4-Hydroxy-2,3,4,5-tetrahydrodipicolinate + NADPH + H+ (R04199, EC 1.17.1.8). Catalysed by 4-hydroxy-tetrahydrodipicolinate reductase: dapB.
5. 2,3,4,5-Tetrahydrodipicolinate <=> LL-2,6-Diaminoheptanedioate. Reaction R07613. No gene is listed for this step.
6. LL-2,6-Diaminoheptanedioate <=> meso-2,6-Diaminoheptanedioate (R02735, EC 5.1.1.7). Catalysed by diaminopimelate epimerase: dapF (CPELA_04645).
7. meso-2,6-Diaminoheptanedioate <=> L-Lysine. meso-2,6-Diaminoheptanedioate <=> L-Lysine + CO2 (R00451, EC 4.1.1.20). Catalysed by diaminopimelate decarboxylase: lysA1 (CPELA_03230), lysA2 (CPELA_06720).

Reaction sequence 14 (genes listed for only part of it):
1. Chorismate <=> Isochorismate (R01717, EC 5.4.4.2). Catalysed by isochorismate synthase: dhbC1 (CPELA_06290), dhbC2 (CPELA_09400).
2. Isochorismate <=> 2-Succinyl-5-enolpyruvyl-6-hydroxy-3-cyclohexene-1-carboxylate. Isochorismate + 2-Oxoglutarate <=> 2-Succinyl-5-enolpyruvyl-6-hydroxy-3-cyclohexene-1-carboxylate + CO2 (R08165, EC 2.2.1.9). Catalysed by 2-succinyl-5-enolpyruvyl-6-hydroxy-3-cyclohexene-1-carboxylate synthase: menD (CPELA_09795).
3. 2-Succinyl-5-enolpyruvyl-6-hydroxy-3-cyclohexene-1-carboxylate <=> (1R,6R)-6-Hydroxy-2-succinylcyclohexa-2,4-diene-1-carboxylate. Reaction R08166. No gene is listed for this step.
4. (1R,6R)-6-Hydroxy-2-succinylcyclohexa-2,4-diene-1-carboxylate <=> 2-Succinylbenzoate. 2-Succinylbenzoate + H2O <=> (1R,6R)-6-Hydroxy-2-succinylcyclohexa-2,4-diene-1-carboxylate (R04031, EC 4.2.1.113). Catalysed by o-succinylbenzoate synthase: ykfB (CPELA_09800).
5. 2-Succinylbenzoate <=> 2-Succinylbenzoyl-CoA. ATP + 2-Succinylbenzoate + CoA <=> AMP + Diphosphate + 2-Succinylbenzoyl-CoA (R04030, EC 6.2.1.26). Catalysed by o-succinylbenzoate---CoA ligase: menE (CPELA_09810).
6. 2-Succinylbenzoyl-CoA <=> 1,4-Dihydroxy-2-naphthoyl-CoA. 2-Succinylbenzoyl-CoA <=> 1,4-Dihydroxy-2-naphthoyl-CoA + H2O (R07263, EC 4.1.3.36). Catalysed by naphthoate synthase: menB (CPELA_09805).
7. 1,4-Dihydroxy-2-naphthoyl-CoA <=> 1,4-Dihydroxy-2-naphthoate. Reaction R07262. No gene is listed for this step.
8. 1,4-Dihydroxy-2-naphthoate + all-trans-Polyprenyl diphosphate <=> Demethylmenaquinol. all-trans-Polyprenyl diphosphate + 1,4-Dihydroxy-2-naphthoate <=> Demethylmenaquinol + Diphosphate + CO2 (R10757, EC 2.5.1.74). Catalysed by 1,4-dihydroxy-2-naphthoate polyprenyltransferase: menA (CPELA_09815).
9. Demethylmenaquinol <=> Menaquinol. Demethylmenaquinol + S-Adenosyl-L-methionine <=> Menaquinol + S-Adenosyl-L-homocysteine (R09736, EC 2.1.1.163). Catalysed by demethylmenaquinone methyltransferase / 2-methoxy-6-polyprenyl-1,4-benzoquinol methylase: ubiE (CPELA_09780).

Reaction sequence 15 (genes listed for only part of it):
1. D-Glucose 1-phosphate <=> ADP-glucose. ATP + D-Glucose 1-phosphate <=> Diphosphate + ADP-glucose (R00948, EC 2.7.7.27). Catalysed by glucose-1-phosphate adenylyltransferase: glgC (CPELA_06940).
2. ADP-glucose <=> Amylose. Reaction R02421. No gene is listed for this step.
3. Amylose <=> Starch (R02110, EC 2.4.1.18). Catalysed by 1,4-alpha-glucan branching enzyme: glgB1 (CPELA_04465), glgB2 (CPELA_06520).
4. Starch <=> Maltodextrin. Starch + n H2O <=> (n+1) Maltodextrin (R11261, EC 3.2.1.68). Catalysed by isoamylase: glgX (CPELA_03950).
5. Maltodextrin <=> 1-alpha-D-[(1->4)-alpha-D-Glucosyl](n-1)-alpha-D-glucopyranoside (R01824, EC 5.4.99.15). Catalysed by (1->4)-alpha-D-glucan 1-alpha-D-glucosylmutase: treY (CPELA_03935).
6. 1-alpha-D-[(1->4)-alpha-D-Glucosyl](n-1)-alpha-D-glucopyranoside <=> alpha,alpha-Trehalose. 1-alpha-D-[(1->4)-alpha-D-Glucosyl](n-1)-alpha-D-glucopyranoside + H2O <=> alpha,alpha-Trehalose + Maltodextrin (R11256, EC 3.2.1.141). Catalysed by maltooligosyltrehalose trehalohydrolase: treZ (CPELA_03905).

Reaction sequence 16 (genes listed for only part of it):
1. Ammonia <=> L-Glutamine. ATP + L-Glutamate + Ammonia <=> ADP + Orthophosphate + L-Glutamine (R00253, EC 6.3.1.2). Catalysed by glutamine synthetase: glnA1 (CPELA_03350), glnA2 (CPELA_03555).
2. L-Glutamine <=> Carbamoyl phosphate. 2 ATP + L-Glutamine + HCO3- + H2O <=> 2 ADP + Orthophosphate + L-Glutamate + Carbamoyl phosphate (R00575, EC 6.3.5.5). Catalysed by carbamoyl-phosphate synthase large subunit: carB (CPELA_05145); carbamoyl-phosphate synthase small subunit: carA2 (CPELA_05140).
3. Carbamoyl phosphate <=> L-Citrulline. Carbamoyl phosphate + L-Ornithine <=> Orthophosphate + L-Citrulline (R01398, EC 2.1.3.3). Catalysed by ornithine carbamoyltransferase: argF (CPELA_06025).
4. L-Citrulline <=> N-(L-Arginino)succinate. ATP + L-Citrulline + L-Aspartate <=> AMP + Diphosphate + N-(L-Arginino)succinate (R01954, EC 6.3.4.5). Catalysed by argininosuccinate synthase: argG (CPELA_06015).
5. N-(L-Arginino)succinate <=> L-Arginine. N-(L-Arginino)succinate <=> Fumarate + L-Arginine (R01086, EC 4.3.2.1). Catalysed by argininosuccinate lyase: argH (CPELA_06010).
6. L-Arginine <=> CO2 + Ammonia. Reaction R13308. No gene is listed for this step.

Reaction sequence 17 (genes listed for only part of it):
1. Acetyl-CoA + Oxaloacetate <=> Citrate. Citrate + CoA <=> Acetyl-CoA + H2O + Oxaloacetate (R00351, EC 2.3.3.1). Catalysed by citrate synthase: gltA2 (CPELA_07840).
2. Citrate <=> cis-Aconitate. Citrate <=> cis-Aconitate + H2O (R01325, EC 4.2.1.3). Catalysed by aconitate hydratase A / 2-methylisocitrate dehydratase: acn (CPELA_05410).
3. cis-Aconitate <=> Isocitrate. Isocitrate <=> cis-Aconitate + H2O (R01900, EC 4.2.1.3). Catalysed by aconitate hydratase A / 2-methylisocitrate dehydratase: acn.
4. Isocitrate <=> Glyoxylate. Reaction R00479. No gene is listed for this step.
5. Acetyl-CoA + Glyoxylate => (S)-Malate. Reaction R00472 or R00473 then R10612. No gene is listed for this step.
6. (S)-Malate <=> Oxaloacetate. (S)-Malate + NAD+ <=> Oxaloacetate + NADH + H+ (R00342, EC 1.1.1.37). Catalysed by malate dehydrogenase: mdh (CPELA_02755).

Reaction sequence 18 (genes listed for only part of it):
1. L-Valine <=> 3-Methyl-2-oxobutanoic acid. Reaction R01214 (ilvE), as in step 5 of reaction sequence 1.
2. 3-Methyl-2-oxobutanoic acid <=> 2-Dehydropantoate. 5,10-Methylenetetrahydrofolate + 3-Methyl-2-oxobutanoic acid + H2O <=> Tetrahydrofolate + 2-Dehydropantoate (R01226, EC 2.1.2.11). Catalysed by 3-methyl-2-oxobutanoate hydroxymethyltransferase: panB (CPELA_10960).
3. 2-Dehydropantoate <=> (R)-Pantoate. Reaction R02472. No gene is listed for this step.
4. New starting compound: L-Aspartate <=> beta-Alanine. L-Aspartate <=> beta-Alanine + CO2 (R00489, EC 4.1.1.11). Catalysed by aspartate 1-decarboxylase: panD (CPELA_09355).
5. (R)-Pantoate + beta-Alanine <=> Pantothenate. ATP + (R)-Pantoate + beta-Alanine <=> AMP + Diphosphate + Pantothenate (R02473, EC 6.3.2.1). Catalysed by pantoate--beta-alanine ligase: panC1 (CPELA_01640), panC2 (CPELA_10965).

Reaction sequence 19:
1. Chorismate <=> Prephenate (R01715, EC 5.4.99.5). Catalysed by chorismate mutase: CPELA_07685.
2. Prephenate <=> Phenylpyruvate. Prephenate <=> Phenylpyruvate + H2O + CO2 (R01373, EC 4.2.1.51). Catalysed by prephenate dehydratase: pheA (CPELA_00845).
3. Phenylpyruvate <=> L-Phenylalanine. L-Phenylalanine + 2-Oxoglutarate <=> Phenylpyruvate + L-Glutamate (R00694, EC 2.6.1.9). Catalysed by histidinol-phosphate aminotransferase: cobD, hisC, pat.

Further reactions:
Acetyl-CoA <=> Acetoacetyl-CoA. 2 Acetyl-CoA <=> CoA + Acetoacetyl-CoA (R00238, EC 2.3.1.9). Catalysed by acetyl-CoA C-acetyltransferase: pcaF (CPELA_03390).
2-Phosphoglycolate <=> Glycolate. 2-Phosphoglycolate + H2O <=> Glycolate + Orthophosphate (R01334, EC 3.1.3.18). Catalysed by phosphoglycolate phosphatase: CPELA_03300.
Hydrogen peroxide <=> Oxygen. 2 Hydrogen peroxide <=> Oxygen + 2 H2O (R00009, EC 1.11.1.6). Catalysed by catalase: katA (CPELA_10370).
Glycine <=> L-Serine. 5,10-Methylenetetrahydrofolate + Glycine + H2O <=> Tetrahydrofolate + L-Serine (R00945, EC 2.1.2.1). Catalysed by glycine hydroxymethyltransferase: glyA1 (CPELA_07220).
Glycine <=> Ammonia. Glycine + Tetrahydrofolate + NAD+ <=> 5,10-Methylenetetrahydrofolate + Ammonia + CO2 + NADH + H+ (R01221, EC 1.4.1.27). Catalysed by glycine cleavage system P protein (glycine dehydrogenase): gcvP (CPELA_03590); dihydrolipoyl dehydrogenase: lpd (CPELA_10060); glycine cleavage system T protein (aminomethyltransferase): gcvT (CPELA_03585); glycine cleavage system H protein: gcvH (CPELA_03580).
2-Methoxy-6-all-trans-polyprenyl-1,4-benzoquinol <=> 5-Methoxy-2-methyl-3-(all-trans-polyprenyl)benzene-1,4-diol. S-Adenosyl-L-methionine + 2-Methoxy-6-all-trans-polyprenyl-1,4-benzoquinol <=> S-Adenosyl-L-homocysteine + 5-Methoxy-2-methyl-3-(all-trans-polyprenyl)benzene-1,4-diol (R09737, EC 2.1.1.201). Catalysed by demethylmenaquinone methyltransferase / 2-methoxy-6-polyprenyl-1,4-benzoquinol methylase: ubiE.
D-Fructose 6-phosphate <=> D-Mannose 6-phosphate. D-Mannose 6-phosphate <=> D-Fructose 6-phosphate (R00772, EC 5.3.1.8). Catalysed by mannose-6-phosphate isomerase: manA (CPELA_08390).
D-Mannose 6-phosphate <=> D-Mannose 1-phosphate (R01818, EC 5.4.2.8). Catalysed by phosphomannomutase: algC (CPELA_08400), pgcA (CPELA_08575).
D-Mannose 1-phosphate <=> GDP-mannose. GTP + D-Mannose 1-phosphate <=> Diphosphate + GDP-mannose (R00885, EC 2.7.7.13). Catalysed by mannose-1-phosphate guanylyltransferase: hddC (CPELA_08420).
Uroporphyrinogen III <=> Precorrin 2. 2 S-Adenosyl-L-methionine + Uroporphyrinogen III <=> 2 S-Adenosyl-L-homocysteine + Precorrin 2 (R03194, EC 2.1.1.107). Catalysed by uroporphyrin-III C-methyltransferase: sumT (CPELA_04345); uroporphyrinogen III methyltransferase / synthase: cysG.
Indoleglycerol phosphate <=> Indole. Indoleglycerol phosphate <=> Indole + D-Glyceraldehyde 3-phosphate (R02340, EC 4.2.1.20). Catalysed by tryptophan synthase alpha chain: trpA; tryptophan synthase beta chain: trpB.
L-Methionine <=> S-Adenosyl-L-methionine. Orthophosphate + Diphosphate + S-Adenosyl-L-methionine <=> ATP + L-Methionine + H2O (R00177, EC 2.5.1.6). Catalysed by S-adenosylmethionine synthetase: metK (CPELA_05180).
O-Phospho-L-serine <=> N-[(2S)-2-Amino-2-carboxyethyl]-L-glutamate. O-Phospho-L-serine + L-Glutamate <=> N-[(2S)-2-Amino-2-carboxyethyl]-L-glutamate + Orthophosphate (R11705, EC 2.5.1.140). Catalysed by N-(2-amino-2-carboxyethyl)-L-glutamate synthase: sbnA (CPELA_03225).
Fe-coproporphyrin III <=> Heme. Fe-coproporphyrin III + 2 Hydrogen peroxide <=> Heme + 2 CO2 + 4 H2O (R11522, EC 1.3.98.5). Catalysed by hydrogen peroxide-dependent heme synthase: CPELA_04840.
L-Arogenate <=> L-Phenylalanine. L-Arogenate <=> L-Phenylalanine + H2O + CO2 (R00691, EC 4.2.1.51). Catalysed by prephenate dehydratase: pheA.
trans,trans-Farnesyl diphosphate <=> di-trans,poly-cis-Undecaprenyl diphosphate. trans,trans-Farnesyl diphosphate + 8 Isopentenyl diphosphate <=> di-trans,poly-cis-Undecaprenyl diphosphate + 8 Diphosphate (R06447, EC 2.5.1.31). Catalysed by undecaprenyl diphosphate synthase: uppS1 (CPELA_03115).
Acetyl-CoA <=> Malonyl-CoA. ATP + Acetyl-CoA + HCO3- <=> ADP + Orthophosphate + Malonyl-CoA (R00742, EC 6.4.1.2). Catalysed by acetyl-CoA carboxylase, biotin carboxylase subunit: accC1 (CPELA_03425); acetyl-CoA carboxylase biotin carboxyl carrier protein: accB (CPELA_03420); acetyl-CoA/propionyl-CoA/long-chain acyl-CoA carboxylase, biotin carboxylase, biotin carboxyl carrier protein: accC2 (CPELA_08545).
cis-beta-D-Glucosyl-2-hydroxycinnamate <=> cis-2-Hydroxycinnamate. cis-beta-D-Glucosyl-2-hydroxycinnamate + H2O <=> cis-2-Hydroxycinnamate + D-Glucose (R04998, EC 3.2.1.21). Catalysed by beta-glucosidase: bglA (CPELA_02380).
Malonyl-CoA <=> Dodecanoyl-[acyl-carrier protein]. Malonyl-CoA + Acetyl-CoA <=> Dodecanoyl-[acyl-carrier protein] (R11671). Catalysed by 3-oxoacyl-[acyl-carrier protein] reductase: fabG2 (CPELA_02230).

This pathway is Biosynthesis of secondary metabolites - Corynebacterium pelargi.
KEGG pathway cpeg01110
Class: Pathway map
